One subsystem of cels_275_mmc8 (chan-csu/OptForce_Bdoh), a genome-scale metabolic model of an organism or community that the file does not name: 28 reactions and 18 genes.
The model file names no subsystems; reactions are grouped by the subsystem or pathway that their identifiers have in BiGG, VMH, KEGG or MetaCyc, so a group may be only a fragment of its pathway.

reaction | equation | compartment | EC | gene rule | PMID
NADH:cob(II)alamin oxidoreductase | H+ + 2 Cbl + NAD <-> 2 Vitamin B12r + NADH | cytosol | 1.16.1.4 | CAETHG_RS08830 | -
Nicotinate-nucleotide:dimethylbenzimidazole | Dimethylbenzimidazole + Nicotinate ribonucleotide <-> H+ + Niacin + alpha-Ribazole 5'-phosphate | cytosol | 2.4.2.21 | CAETHG_RS05375 | -
alpha-ribazole 5-phosphate phosphatase | H2O + alpha-Ribazole 5'-phosphate -> H+ + alpha-Ribazole + Phosphate | cytosol | 3.1.3.73 | CAETHG_RS02210 | -
Adenosylcobalamin 5'-phosphate synthase | Adenosylcobinamide-GDP + alpha-Ribazole <-> GMP + Calomide | cytosol | 2.7.8.26 | CAETHG_RS07030 | -
cob(I)alamin adenosyltransferase | ATP + Cbl <-> Triphosphate + Calomide | cytosol | 2.5.1.17 | CAETHG_RS05315 | -
ATP:cobinamide Cobeta-adenosyltransferase | ATP + Cobinamide <-> Adenosyl cobinamide + Triphosphate | cytosol | 2.5.1.17 | CAETHG_RS05315 | -
ATP:cob(I)yrinic acid-a,c-diamide Cobeta-adenosyltransferase | ATP + Cob(I)yrinate diamide <-> Adenosyl cobyrinate diamide + Triphosphate | cytosol | 2.5.1.17 | CAETHG_RS05315 | -
rxn04413 | Adenosyl cobinamide + GTP -> H+ + Adenosyl cobinamide phosphate + GDP | cytosol | 2.7.1.156 | CAETHG_RS07025 | -
Adenosyl cobinamide phosphate guanyltransferase | H+ + Adenosyl cobinamide phosphate + GTP <-> Adenosylcobinamide-GDP + PPi | cytosol | 2.7.7.62 | CAETHG_RS07025 | -
Adenosyl cobinamide kinase | ATP + Adenosyl cobinamide -> H+ + Adenosyl cobinamide phosphate + ADP | cytosol | 2.7.1.156 | CAETHG_RS07025 | -
precorrin-8X methylmutase | Cobalt-precorrin 8 <-> Cobyrinate | cytosol | 5.4.1.2, 5.4.99.60 | CAETHG_RS05370 | -
5-Aminolevulinate hydro-lyase(adding 5-aminolevulinate and | 2 5-Aminolevulinate -> H+ + 2 H2O + Porphobilinogen | cytosol | 4.2.1.24 | CAETHG_RS05385 | -
Porphobilinogen ammonia-lyase (polymerizing) | H2O + 4 Porphobilinogen -> 4 NH3 + Hydroxymethylbilane | cytosol | 2.5.1.61, 4.3.1.8 | CAETHG_RS05395 | -
Hydroxymethylbilane hydro-lyase(cyclizing) | Hydroxymethylbilane <-> UroporphyrinogenIII + H2O | cytosol | 4.2.1.75 | CAETHG_RS05390 | -
S-Adenosyl-L-methionine:uroporphyrin-III C-methyltransferase | UroporphyrinogenIII + 2 S-Adenosyl-L-methionine <-> 2 H+ + 2 S-Adenosyl-homocysteine + Precorrin 2 | cytosol | 2.1.1.107 | CAETHG_RS05390 | -
S-Adenosyl-L-methionine:precorrin-4 C20-methyltransferase | H+ + Precorrin 2 + S-Adenosyl-L-methionine <-> S-Adenosyl-homocysteine + Precorrin 3A | cytosol | 2.1.1.130 | CAETHG_RS05350 | -
S-adenosyl-L-methionine:precorrin-4 C11 methyltransferase | Precorrin 4 + S-Adenosyl-L-methionine <-> H+ + S-Adenosyl-homocysteine + Precorrin 5 | cytosol | 2.1.1.133 | CAETHG_RS05345 | -
cobalt-precorrin-4 methyltransferase | Cobalt-precorrin 4 + S-Adenosyl-L-methionine <-> S-Adenosyl-homocysteine + Cobalt-precorrin 5 | cytosol | 2.1.1.133 | CAETHG_RS05345 | -
S-Adenosyl-L-methionine:uroporphyrin-III C-methyltransferase | NAD + Precorrin 2 <-> H+ + NADH + Sirohydrochlorin | cytosol | 1.3.1.76 | (CAETHG_RS05390) or (CAETHG_RS05400) | -
sirohydrochlorin cobalt-lyase | 2 H+ + Co2+ + Sirohydrochlorin <-> Cobalt-precorrin 2 | cytosol | 4.99.1.3 | CAETHG_RS05330 | -
S-Adenosyl-L-methionine:uroporphyrin-III C-methyltransferase | Sirohydrochlorin + Fe2+ -> 2 H+ + Siroheme | cytosol | 4.99.1.4 | - | -
Uroporphyrinogen-III carboxy-lyase | UroporphyrinogenIII + 4 H+ -> CoproporphyrinogenIII + 4 CO2 | cytosol | 4.1.1.37 | - | -
(S)-4-Amino-5-oxopentanoate 4,5-aminomutase | 5-Aminolevulinate <-> L-Glutamate1-semialdehyde | cytosol | 5.4.3.8 | CAETHG_RS12410 | -
L-glutamate-semialdehyde: NADP+ | H+ + L-Glutamyl-tRNA-Glu + NADPH <-> NADP + tRNA-Glu + L-Glutamate1-semialdehyde | cytosol | 1.2.1.70 | CAETHG_RS12405 | -
L-Glutamate:tRNA(Glu) ligase (AMP-forming) | H+ + ATP + tRNA-Glu + L-Glutamate -> AMP + L-Glutamyl-tRNA-Glu + PPi | cytosol | 6.1.1.17, 6.1.1.24 | CAETHG_RS16810 | -
L-threonine-O-3-phosphate carboxy-lyase | H+ + L-Threonine phosphate -> CO2 + (R)-1-Aminopropan-2-yl phosphate | cytosol | 4.1.1.81 | CAETHG_RS05405 | -
Precorrin 8X 11,12-methylmutase | H+ + Precorrin 8 <-> Hydrogenobyrinate | cytosol | 5.4.1.2, 5.4.99.61 | CAETHG_RS05370 | -
Protoporphyrin ferro-lyase | Fe2+ + Protoporphyrin -> Heme + 2 H+ | cytosol | 4.99.1.1 | - | -

Genes: CAETHG_RS08830, CAETHG_RS05350, CAETHG_RS05375, CAETHG_RS05370, CAETHG_RS05330, CAETHG_RS05385, CAETHG_RS07025, CAETHG_RS05345, CAETHG_RS05315, CAETHG_RS05390, CAETHG_RS05400, CAETHG_RS12410, CAETHG_RS02210, CAETHG_RS05405, CAETHG_RS05395, CAETHG_RS12405, CAETHG_RS16810, CAETHG_RS07030

Subsystem: Porphyrin and chlorophyll metabolism